A KEGG organism pathway
Organism: Lysinibacillus sp. 2017 (Prokaryotes > Bacteria > Bacilli > Lysinibacillus)
The steps and any description are KEGG's general ones. This genome's genes are matched to them by orthology.

Interactions and regulation (reference wiring, genes placed by orthology):
Key: -> activation, -| inhibition, => induced expression, =| repressed expression, --- binding, -+- dissociation, ..> indirect effect, -/- lost interaction, ... state change.
DCE79_11785 [iscS]/DCE79_13440 [iscS] -> DCE79_06350 [TST]
DCE79_11785 [iscS]/DCE79_13440 [iscS] -> DCE79_07310 [tusA]
DCE79_11785 [iscS]/DCE79_13440 [iscS] -> DCE79_13435 [thiI]

Genes:
DCE79_11785: cysteine desulfurase NifS [K04487; EC 2.8.1.7]
DCE79_13440: aminotransferase [K04487; EC 2.8.1.7]
DCE79_06350: sulfurtransferase [K01011; EC 2.8.1.1, 2.8.1.2]
DCE79_07310: hypothetical protein [K04085; EC 2.8.1.-]
DCE79_11780: tRNA 2-thiouridine(34) synthase MnmA [K00566; EC 2.8.1.13]
DCE79_13435: tRNA 4-thiouridine(8) synthase ThiI [K03151; EC 2.8.1.4]

The pathway described above: Sulfur relay system - Lysinibacillus sp. 2017
KEGG pathway lyz04122
Class: Genetic Information Processing > Folding, sorting and degradation
